Reactions with no subsystem in Parageobacillus toebii (part 2 of 3)
Subsystem of Parageobacillus_toebii_MAG_02__testmultiplegenomes_RAST_fbamodel_SEED_model (TheMEMOLab/SalmonMicrobialGenomeAtlas_SMGA), a genome-scale metabolic model of Parageobacillus toebii. It holds 296 reactions and 247 genes.

107. Phosphatidylserine decarboxylase (n-C14:1) (rxn09199_c0), EC 4.1.1.65
   2 H+ + phosphatidylserine ditetradec-7-enoyl => CO2 + phosphatidylethanolamine ditetradec-7-enoyl  (cytosol_0)
   Genes: Parageobacillus_toebii_MAG_02__testmultiplegenomes.RAST.CDS.1412

108. Phosphatidylserine syntase (n-C16:0) (rxn09208_c0), EC 2.7.8.8
   L-Serine + CDP-1,2-dihexadecanoylglycerol => CMP + 2 H+ + phosphatidylserine dihexadecanoyl  (cytosol_0)
   Genes: Parageobacillus_toebii_MAG_02__testmultiplegenomes.RAST.CDS.1411

109. Phosphatidylserine decarboxylase (n-C16:0) (rxn09200_c0), EC 4.1.1.65
   2 H+ + phosphatidylserine dihexadecanoyl => CO2 + phosphatidylethanolamine dihexadecanoyl  (cytosol_0)
   Genes: Parageobacillus_toebii_MAG_02__testmultiplegenomes.RAST.CDS.1412

110. anteisoheptadecanoyl-CDPdiacylglycerol:sn-glycerol-3-phosphate 3-phosphatidyltransferase (rxn10260_c0), EC 2.7.8.5
   Glycerol-3-phosphate + CDP-1,2-dianteisoheptadecanoylglycerol <=> CMP + Dianteisoheptadecanoylphosphatidylglycerophosphate  (cytosol_0)
   Genes: Parageobacillus_toebii_MAG_02__testmultiplegenomes.RAST.CDS.1584

111. Phosphatidylglycerol synthase (n-C14:0) (rxn09109_c0), EC 2.7.8.5
   Glycerol-3-phosphate + CDP-1,2-ditetradecanoylglycerol <=> CMP + Phosphatidylglycerophosphate ditetradecanoyl  (cytosol_0)
   Genes: Parageobacillus_toebii_MAG_02__testmultiplegenomes.RAST.CDS.1584

112. isoheptadecanoyl-CDPdiacylglycerol:sn-glycerol-3-phosphate 3-phosphatidyltransferase (rxn10259_c0), EC 2.7.8.5
   Glycerol-3-phosphate + CDP-1,2-diisoheptadecanoylglycerol <=> CMP + Diisoheptadecanoylphosphatidylglycerophosphate  (cytosol_0)
   Genes: Parageobacillus_toebii_MAG_02__testmultiplegenomes.RAST.CDS.1584

113. glycerol-3-phosphate acyltransferase (C16:0) (rxn08549_c0), EC 2.3.1.15
   2 H+ + Glycerol-3-phosphate + Palmitoyl-ACP => ACP + 1-hexadecanoyl-sn-glycerol 3-phosphate  (cytosol_0)
   Genes: Parageobacillus_toebii_MAG_02__testmultiplegenomes.RAST.CDS.3294

114. Lysophospholipase L1 (2-acylglycerophosphotidate, n-C16:1) (periplasm) (rxn08800_c0), EC 3.1.1.5
   H2O + 1-hexadec-9-enoyl-sn-glycerol 3-phosphate <=> 2 H+ + Glycerol-3-phosphate + hexadecenoate  (cytosol_0)
   Genes: Parageobacillus_toebii_MAG_02__testmultiplegenomes.RAST.CDS.3010

115. isotetradecanoyl-CDPdiacylglycerol:sn-glycerol-3-phosphate 3-phosphatidyltransferase (rxn10261_c0), EC 2.7.8.5
   Glycerol-3-phosphate + CDP-1,2-diisotetradecanoylglycerol <=> CMP + Diisotetradecanoylphosphatidylglycerophosphate  (cytosol_0)
   Genes: Parageobacillus_toebii_MAG_02__testmultiplegenomes.RAST.CDS.1584

116. Lysophospholipase L1 (2-acylglycerophosphotidate, n-C14:0) (periplasm) (rxn08797_c0), EC 3.1.1.5
   H2O + 1-tetradecanoyl-sn-glycerol 3-phosphate <=> H+ + Glycerol-3-phosphate + Myristic acid  (cytosol_0)
   Genes: Parageobacillus_toebii_MAG_02__testmultiplegenomes.RAST.CDS.3010

117. Phosphatidylglycerol synthase (n-C12:0) (rxn09108_c0), EC 2.7.8.5
   Glycerol-3-phosphate + CDP-1,2-didodecanoylglycerol <=> CMP + Phosphatidylglycerophosphate didodecanoyl  (cytosol_0)
   Genes: Parageobacillus_toebii_MAG_02__testmultiplegenomes.RAST.CDS.1584

118. Phosphatidylglycerol synthase (n-C16:1) (rxn09112_c0), EC 2.7.8.5
   Glycerol-3-phosphate + CDP-1,2-dihexadec-9-enoylglycerol <=> CMP + Phosphatidylglycerophosphate dihexadec-9-enoyl  (cytosol_0)
   Genes: Parageobacillus_toebii_MAG_02__testmultiplegenomes.RAST.CDS.1584

119. Lysophospholipase L2 (2-acylglycerophosphoethanolamine, n-C14:0) (rxn08839_c0), EC 3.1.1.5
   H2O + 2-Acyl-sn-glycero-3-phosphoethanolamine tetradecanoyl <=> H+ + Glycerophosphoethanolamine + Myristic acid  (cytosol_0)
   Genes: Parageobacillus_toebii_MAG_02__testmultiplegenomes.RAST.CDS.3010

120. Lysophospholipase L1 (2-acylglycerophosphoethanolamine, n-C16:1) (periplasm) (rxn08807_c0), EC 3.1.1.5
   H2O + 1-Acyl-sn-glycero-3-phosphoethanolamine hexadec-9-enoyl <=> H+ + Glycerophosphoethanolamine + hexadecenoate  (cytosol_0)
   Genes: Parageobacillus_toebii_MAG_02__testmultiplegenomes.RAST.CDS.3010

121. Lysophospholipase L2 (2-acylglycerophosphoethanolamine, n-C12:0) (rxn08838_c0), EC 3.1.1.5
   H2O + 2-Acyl-sn-glycero-3-phosphoethanolamine dodecanoyl <=> H+ + Glycerophosphoethanolamine + ddca  (cytosol_0)
   Genes: Parageobacillus_toebii_MAG_02__testmultiplegenomes.RAST.CDS.3010

122. Lysophospholipase L2 (2-acylglycerophosphoethanolamine, n-C16:0) (rxn08841_c0), EC 3.1.1.5
   H2O + 2-Acyl-sn-glycero-3-phosphoethanolamine (n-C16:0) <=> H+ + Palmitate + Glycerophosphoethanolamine  (cytosol_0)
   Genes: Parageobacillus_toebii_MAG_02__testmultiplegenomes.RAST.CDS.3010

123. Lysophospholipase L1 (2-acylglycerophosphoglycerol, n-C16:0) (periplasm) (rxn08813_c0), EC 3.1.1.5
   H2O + 1-Acyl-sn-glycero-3-phosphoglycerol hexadecanoyl <=> H+ + Palmitate + Glycerophosphoglycerol  (cytosol_0)
   Genes: Parageobacillus_toebii_MAG_02__testmultiplegenomes.RAST.CDS.3010

124. Lysophospholipase L2 (2-acylglycerophosphoglycerol, n-C16:0) (rxn08848_c0), EC 3.1.1.5
   H2O + 2-Acyl-sn-glycero-3-phosphoglycerol hexadecanoyl <=> H+ + Palmitate + Glycerophosphoglycerol  (cytosol_0)
   Genes: Parageobacillus_toebii_MAG_02__testmultiplegenomes.RAST.CDS.3010

125. Lysophospholipase L1 (2-acylglycerophosphoethanolamine, n-C16:0) (periplasm) (rxn08806_c0), EC 3.1.1.5
   H2O + 1-Acyl-sn-glycero-3-phosphoethanolamine hexadecanoyl <=> H+ + Palmitate + Glycerophosphoethanolamine  (cytosol_0)
   Genes: Parageobacillus_toebii_MAG_02__testmultiplegenomes.RAST.CDS.3010

126. Lysophospholipase L2 (2-acylglycerophosphoethanolamine, n-C18:1) (rxn08844_c0), EC 3.1.1.5
   H2O + 2-Acyl-sn-glycero-3-phosphoethanolamine octadec-11-enoyl <=> H+ + Glycerophosphoethanolamine + octadecenoate  (cytosol_0)
   Genes: Parageobacillus_toebii_MAG_02__testmultiplegenomes.RAST.CDS.3010

127. Lysophospholipase L2 (2-acylglycerophosphoethanolamine, n-C18:0) (rxn08843_c0), EC 3.1.1.5
   H2O + 2-Acyl-sn-glycero-3-phosphoethanolamine (n-C18:0) <=> H+ + Glycerophosphoethanolamine + ocdca  (cytosol_0)
   Genes: Parageobacillus_toebii_MAG_02__testmultiplegenomes.RAST.CDS.3010

128. Lysophospholipase L1 (2-acylglycerophosphoethanolamine, n-C14:0) (periplasm) (rxn08804_c0), EC 3.1.1.5
   H2O + 1-Acyl-sn-glycero-3-phosphoethanolamine tetradecanoyl <=> H+ + Glycerophosphoethanolamine + Myristic acid  (cytosol_0)
   Genes: Parageobacillus_toebii_MAG_02__testmultiplegenomes.RAST.CDS.3010

129. Lysophospholipase L1 (2-acylglycerophosphoethanolamine, n-C12:0) (periplasm) (rxn08803_c0), EC 3.1.1.5
   H2O + 1-Acyl-sn-glycero-3-phosphoethanolamine dodecanoyl <=> H+ + Glycerophosphoethanolamine + ddca  (cytosol_0)
   Genes: Parageobacillus_toebii_MAG_02__testmultiplegenomes.RAST.CDS.3010

130. Lysophospholipase L1 (2-acylglycerophosphoethanolamine, n-C14:1) (periplasm) (rxn08805_c0), EC 3.1.1.5
   H2O + 1-Acyl-sn-glycero-3-phosphoethanolamine tetradec-7-enoyl <=> H+ + Glycerophosphoethanolamine + tetradecenoate  (cytosol_0)
   Genes: Parageobacillus_toebii_MAG_02__testmultiplegenomes.RAST.CDS.3010

131. Lysophospholipase L2 (2-acylglycerophosphoethanolamine, n-C16:1) (rxn08842_c0), EC 3.1.1.5
   H2O + 2-Acyl-sn-glycero-3-phosphoethanolamine hexadec-9-enoyl <=> H+ + Glycerophosphoethanolamine + hexadecenoate  (cytosol_0)
   Genes: Parageobacillus_toebii_MAG_02__testmultiplegenomes.RAST.CDS.3010

132. Lysophospholipase L1 (2-acylglycerophosphoglycerol, n-C16:1) (periplasm) (rxn08814_c0), EC 3.1.1.5
   H2O + 1-Acyl-sn-glycero-3-phosphoglycerol hexadec-9-enoyl <=> H+ + Glycerophosphoglycerol + hexadecenoate  (cytosol_0)
   Genes: Parageobacillus_toebii_MAG_02__testmultiplegenomes.RAST.CDS.3010

133. Glycerophosphodiester phosphodiesterase (Glycerophosphoglycerol) (rxn08669_c0), EC 3.1.4.46
   H2O + Glycerophosphoglycerol => H+ + Glycerol-3-phosphate + Glycerol  (cytosol_0)
   Genes: Parageobacillus_toebii_MAG_02__testmultiplegenomes.RAST.CDS.1900 or Parageobacillus_toebii_MAG_02__testmultiplegenomes.RAST.CDS.565 or Parageobacillus_toebii_MAG_02__testmultiplegenomes.RAST.CDS.2772

134. Lysophospholipase L2 (2-acylglycerophosphoglycerol, n-C12:0) (rxn08845_c0), EC 3.1.1.5
   H2O + 2-Acyl-sn-glycero-3-phosphoglycerol dodecanoyl <=> H+ + ddca + Glycerophosphoglycerol  (cytosol_0)
   Genes: Parageobacillus_toebii_MAG_02__testmultiplegenomes.RAST.CDS.3010

135. Lysophospholipase L1 (2-acylglycerophosphoglycerol, n-C12:0) (periplasm) (rxn08810_c0), EC 3.1.1.5
   H2O + 1-Acyl-sn-glycero-3-phosphoglycerol dodecanoyl <=> H+ + ddca + Glycerophosphoglycerol  (cytosol_0)
   Genes: Parageobacillus_toebii_MAG_02__testmultiplegenomes.RAST.CDS.3010

136. Lysophospholipase L1 (2-acylglycerophosphoglycerol, n-C18:0) (periplasm) (rxn08815_c0), EC 3.1.1.5
   H2O + 1-Acyl-sn-glycero-3-phosphoglycerol octadecanoyl <=> H+ + ocdca + Glycerophosphoglycerol  (cytosol_0)
   Genes: Parageobacillus_toebii_MAG_02__testmultiplegenomes.RAST.CDS.3010

137. Lysophospholipase L2 (2-acylglycerophosphoglycerol, n-C18:0) (rxn08850_c0), EC 3.1.1.5
   H2O + 2-Acyl-sn-glycero-3-phosphoglycerol octadecanoyl <=> H+ + ocdca + Glycerophosphoglycerol  (cytosol_0)
   Genes: Parageobacillus_toebii_MAG_02__testmultiplegenomes.RAST.CDS.3010

138. Lysophospholipase L1 (2-acylglycerophosphoglycerol, n-C14:1) (periplasm) (rxn08812_c0), EC 3.1.1.5
   H2O + 1-Acyl-sn-glycero-3-phosphoglycerol tetradec-7-enoyl <=> H+ + Glycerophosphoglycerol + tetradecenoate  (cytosol_0)
   Genes: Parageobacillus_toebii_MAG_02__testmultiplegenomes.RAST.CDS.3010

139. Lysophospholipase L2 (2-acylglycerophosphoglycerol, n-C14:0) (rxn08846_c0), EC 3.1.1.5
   H2O + 2-Acyl-sn-glycero-3-phosphoglycerol tetradecanoyl <=> H+ + Glycerophosphoglycerol + Myristic acid  (cytosol_0)
   Genes: Parageobacillus_toebii_MAG_02__testmultiplegenomes.RAST.CDS.3010

140. Lysophospholipase L2 (2-acylglycerophosphoglycerol, n-C18:1) (rxn08851_c0), EC 3.1.1.5
   H2O + 2-Acyl-sn-glycero-3-phosphoglycerol octadec-11-enoyl <=> H+ + Glycerophosphoglycerol + octadecenoate  (cytosol_0)
   Genes: Parageobacillus_toebii_MAG_02__testmultiplegenomes.RAST.CDS.3010

141. Lysophospholipase L1 (2-acylglycerophosphoglycerol, n-C14:0) (periplasm) (rxn08811_c0), EC 3.1.1.5
   H2O + 1-Acyl-sn-glycero-3-phosphoglycerol tetradecanoyl <=> H+ + Glycerophosphoglycerol + Myristic acid  (cytosol_0)
   Genes: Parageobacillus_toebii_MAG_02__testmultiplegenomes.RAST.CDS.3010

142. Lysophospholipase L1 (2-acylglycerophosphoglycerol, n-C18:1) (periplasm) (rxn08816_c0), EC 3.1.1.5
   H2O + 1-Acyl-sn-glycero-3-phosphoglycerol octadec-11-enoyl <=> H+ + Glycerophosphoglycerol + octadecenoate  (cytosol_0)
   Genes: Parageobacillus_toebii_MAG_02__testmultiplegenomes.RAST.CDS.3010

143. Lysophospholipase L2 (2-acylglycerophosphoglycerol, n-C16:1) (rxn08849_c0), EC 3.1.1.5
   H2O + 2-Acyl-sn-glycero-3-phosphoglycerol hexadec-9-enoyl <=> H+ + Glycerophosphoglycerol + hexadecenoate  (cytosol_0)
   Genes: Parageobacillus_toebii_MAG_02__testmultiplegenomes.RAST.CDS.3010

144. fatty-acid--CoA ligase (hexadecenoate), peroxisomal (rxn09450_c0)
   ATP + CoA + hexadecenoate => PPi + AMP + Hexadecenoyl-CoA  (cytosol_0)
   Genes: Parageobacillus_toebii_MAG_02__testmultiplegenomes.RAST.CDS.2548 or Parageobacillus_toebii_MAG_02__testmultiplegenomes.RAST.CDS.1480 or Parageobacillus_toebii_MAG_02__testmultiplegenomes.RAST.CDS.2962 or Parageobacillus_toebii_MAG_02__testmultiplegenomes.RAST.CDS.2961 or Parageobacillus_toebii_MAG_02__testmultiplegenomes.RAST.CDS.472 or Parageobacillus_toebii_MAG_02__testmultiplegenomes.RAST.CDS.602 or Parageobacillus_toebii_MAG_02__testmultiplegenomes.RAST.CDS.2965

145. fatty-acid--CoA ligase (octadecenoate) (rxn09448_c0)
   ATP + CoA + octadecenoate => PPi + AMP + Octadecenoyl-CoA  (cytosol_0)
   Genes: Parageobacillus_toebii_MAG_02__testmultiplegenomes.RAST.CDS.2965 or Parageobacillus_toebii_MAG_02__testmultiplegenomes.RAST.CDS.602 or Parageobacillus_toebii_MAG_02__testmultiplegenomes.RAST.CDS.2962 or Parageobacillus_toebii_MAG_02__testmultiplegenomes.RAST.CDS.2961 or Parageobacillus_toebii_MAG_02__testmultiplegenomes.RAST.CDS.472 or Parageobacillus_toebii_MAG_02__testmultiplegenomes.RAST.CDS.1480 or Parageobacillus_toebii_MAG_02__testmultiplegenomes.RAST.CDS.2548

146. DNA replication (rxn13783_c0)
   => DNA replication  (cytosol_0)
   Genes: Parageobacillus_toebii_MAG_02__testmultiplegenomes.RAST.CDS.2873 or (Parageobacillus_toebii_MAG_02__testmultiplegenomes.RAST.CDS.1380 and Parageobacillus_toebii_MAG_02__testmultiplegenomes.RAST.CDS.3215 and (Parageobacillus_toebii_MAG_02__testmultiplegenomes.RAST.CDS.3386 or Parageobacillus_toebii_MAG_02__testmultiplegenomes.RAST.CDS.631 or Parageobacillus_toebii_MAG_02__testmultiplegenomes.RAST.CDS.3445) and Parageobacillus_toebii_MAG_02__testmultiplegenomes.RAST.CDS.2066 and Parageobacillus_toebii_MAG_02__testmultiplegenomes.RAST.CDS.2801 and Parageobacillus_toebii_MAG_02__testmultiplegenomes.RAST.CDS.2800 and Parageobacillus_toebii_MAG_02__testmultiplegenomes.RAST.CDS.1080 and (Parageobacillus_toebii_MAG_02__testmultiplegenomes.RAST.CDS.2375 or Parageobacillus_toebii_MAG_02__testmultiplegenomes.RAST.CDS.1232) and Parageobacillus_toebii_MAG_02__testmultiplegenomes.RAST.CDS.773 and Parageobacillus_toebii_MAG_02__testmultiplegenomes.RAST.CDS.663 and Parageobacillus_toebii_MAG_02__testmultiplegenomes.RAST.CDS.2188 and (Parageobacillus_toebii_MAG_02__testmultiplegenomes.RAST.CDS.3074 or Parageobacillus_toebii_MAG_02__testmultiplegenomes.RAST.CDS.1813) and Parageobacillus_toebii_MAG_02__testmultiplegenomes.RAST.CDS.2438 and Parageobacillus_toebii_MAG_02__testmultiplegenomes.RAST.CDS.3214) or Parageobacillus_toebii_MAG_02__testmultiplegenomes.RAST.CDS.1800

147. O-Succinylbenzoyl-CoA 1,4-dihydroxy-2-naphthoate-lyase (rxn02898_c0), EC 4.1.3.36
   Succinylbenzoyl-CoA => CoA + 1-4-Dihydroxy-2-naphthoate  (cytosol_0)
   Genes: Parageobacillus_toebii_MAG_02__testmultiplegenomes.RAST.CDS.3192

148. anteisopentadecanoyl-UDP-glucosyltransferase (monoglucosyl) (rxn10287_c0)
   UDP-glucose + 1,2-Dianteisopentadecanoyl-sn-glycerol <=> UDP + Monoglucosyl-1,2 dianteisopentadecanoylglycerol  (cytosol_0)
   Genes: Parageobacillus_toebii_MAG_02__testmultiplegenomes.RAST.CDS.1571 or Parageobacillus_toebii_MAG_02__testmultiplegenomes.RAST.CDS.2254

149. anteisopentadecanoyl-UDP-glucosyltransferase (diglucosyl) (rxn10278_c0)
   UDP-glucose + Monoglucosyl-1,2 dianteisopentadecanoylglycerol <=> UDP + Diglucosyl-1,2 dianteisopentadecanoylglycerol  (cytosol_0)
   Genes: Parageobacillus_toebii_MAG_02__testmultiplegenomes.RAST.CDS.2254 or Parageobacillus_toebii_MAG_02__testmultiplegenomes.RAST.CDS.1571

150. 1-tetradecanoyl-sn-glycerol 3-phosphate O-acyltransferase (n-C14:0) (rxn08084_c0), EC 2.3.1.51
   H+ + Myristoyl-ACP + 1-tetradecanoyl-sn-glycerol 3-phosphate => ACP + 1,2-ditetradecanoyl-sn-glycerol 3-phosphate  (cytosol_0)
   Genes: Parageobacillus_toebii_MAG_02__testmultiplegenomes.RAST.CDS.2051

151. CDP-diacylglycerol synthetase (n-C14:0) (rxn08307_c0), EC 2.7.7.41
   CTP + 1,2-ditetradecanoyl-sn-glycerol 3-phosphate => PPi + H+ + CDP-1,2-ditetradecanoylglycerol  (cytosol_0)
   Genes: Parageobacillus_toebii_MAG_02__testmultiplegenomes.RAST.CDS.2877

152. 15-methyl-trans-hexa-dec-2-enoyl-ACP:NAD+ oxidoreductase (A-specific) (rxn05444_c0), EC 1.3.1.0
   NADH + H+ + 15-methyl-trans-hexa-dec-2-enoyl-ACP => NAD + 15-methyl-hexa-decanoyl-ACP  (cytosol_0)
   Genes: Parageobacillus_toebii_MAG_02__testmultiplegenomes.RAST.CDS.1490

153. Methyltransferase (rxn11944_c0), EC 2.1.1.-
   S-Adenosyl-L-methionine + Tetrahydropteroyltri-L-glutamate => S-Adenosyl-homocysteine + H+ + 5-Methyltetrahydropteroyltri-L-glutamate  (cytosol_0)
   Genes: Parageobacillus_toebii_MAG_02__testmultiplegenomes.RAST.CDS.1616

154. Cobalt precorrin 2 C20 methyltransferase (rxn04046_c0), EC 2.1.1.151
   S-Adenosyl-L-methionine + 2 H+ + Cobalt-precorrin 2 <=> S-Adenosyl-homocysteine + Cobalt-precorrin 3  (cytosol_0)
   Genes: Parageobacillus_toebii_MAG_02__testmultiplegenomes.RAST.CDS.555

155. diacylglycerol kinase (n-C14:1) (rxn08296_c0), EC 2.7.1.107
   ATP + 1,2-Diacyl-sn-glycerol ditetradec-7-enoyl => ADP + 1,2-ditetradec-7-enoyl-sn-glycerol 3-phosphate  (cytosol_0)
   Genes: Parageobacillus_toebii_MAG_02__testmultiplegenomes.RAST.CDS.589

156. CDP-diacylglycerol synthetase (n-C14:1) (rxn08308_c0), EC 2.7.7.41
   CTP + 1,2-ditetradec-7-enoyl-sn-glycerol 3-phosphate => PPi + H+ + CDP-1,2-ditetradec-7-enoylglycerol  (cytosol_0)
   Genes: Parageobacillus_toebii_MAG_02__testmultiplegenomes.RAST.CDS.2877

157. anteisoheptadecanoyl-Diacylglycerol kinase (rxn10254_c0), EC 2.7.1.107
   ATP + 1,2-Dianteisoheptadecanoyl-sn-glycerol <=> ADP + 1,2-dianteisoheptadecanoyl-sn-glycerol 3-phosphate  (cytosol_0)
   Genes: Parageobacillus_toebii_MAG_02__testmultiplegenomes.RAST.CDS.589

158. anteisoheptadecanoyl-phosphatidate cytidylyltransferase (rxn10221_c0), EC 2.7.7.41
   CTP + 1,2-dianteisoheptadecanoyl-sn-glycerol 3-phosphate => PPi + H+ + CDP-1,2-dianteisoheptadecanoylglycerol  (cytosol_0)
   Genes: Parageobacillus_toebii_MAG_02__testmultiplegenomes.RAST.CDS.2877

159. 6-methyl-trans-oct-2-enoyl-ACP:NAD+ oxidoreductase (A-specific) (rxn05434_c0), EC 1.3.1.0
   NADH + H+ + 6-methyl-trans-oct-2-enoyl-ACP => NAD + 6-methyl-octanoyl-ACP  (cytosol_0)
   Genes: Parageobacillus_toebii_MAG_02__testmultiplegenomes.RAST.CDS.1490

160. 12-methyl-trans-tetra-dec-2-enoyl-ACP:NAD+ oxidoreductase (A-specific) (rxn05437_c0), EC 1.3.1.0
   NADH + H+ + 12-methyl-trans-tetra-dec-2-enoyl-ACP => NAD + 12-methyl-tetra-decanoyl-ACP  (cytosol_0)
   Genes: Parageobacillus_toebii_MAG_02__testmultiplegenomes.RAST.CDS.1490

161. anteisoheptadecanoyl-UDP-glucosyltransferase (monoglucosyl) (rxn10284_c0)
   UDP-glucose + 1,2-Dianteisoheptadecanoyl-sn-glycerol <=> UDP + Monoglucosyl-1,2 dianteisoheptadecanoylglycerol  (cytosol_0)
   Genes: Parageobacillus_toebii_MAG_02__testmultiplegenomes.RAST.CDS.2254 or Parageobacillus_toebii_MAG_02__testmultiplegenomes.RAST.CDS.1571

162. anteisoheptadecanoyl-UDP-glucosyltransferase (diglucosyl) (rxn10275_c0)
   UDP-glucose + Monoglucosyl-1,2 dianteisoheptadecanoylglycerol <=> UDP + Diglucosyl-1,2 dianteisoheptadecanoylglycerol  (cytosol_0)
   Genes: Parageobacillus_toebii_MAG_02__testmultiplegenomes.RAST.CDS.1571 or Parageobacillus_toebii_MAG_02__testmultiplegenomes.RAST.CDS.2254

163. ATP L selenomethione S adenosyltransferase (rxn03264_c0), EC 2.5.1.6
   H2O + ATP + Selenomethionine => Phosphate + PPi + H+ + Se-Adenosylselenomethionine  (cytosol_0)
   Genes: Parageobacillus_toebii_MAG_02__testmultiplegenomes.RAST.CDS.1708

164. (S)-Malate:oxygen oxidoreductase (rxn00264_c0), EC 1.1.3.3
   O2 + L-Malate => H2O2 + Oxaloacetate  (cytosol_0)
   Genes: Parageobacillus_toebii_MAG_02__testmultiplegenomes.RAST.CDS.3473

165. NAD kinase (dTTP) (rxn10060_c0), EC 2.7.1.23
   NAD + TTP => NADP + H+ + dTDP  (cytosol_0)
   Genes: Parageobacillus_toebii_MAG_02__testmultiplegenomes.RAST.CDS.1494

166. palmitoyl-lipoteichoic acid synthesis (n=24), linked, N-acetylglucosamine substituted (rxn10307_c0), EC 2.7.8.-
   24 UDP-N-acetylglucosamine + Palmitoyllipoteichoic acid (n=24), linked, unsubstituted <=> 24 UDP + Palmitoyllipoteichoic acid (n=24), linked, N-acetyl-D-glucosamine  (cytosol_0)
   Genes: Parageobacillus_toebii_MAG_02__testmultiplegenomes.RAST.CDS.218

167. methionyl aminopeptidase (rxn12638_c0)
   H2O + gly-pro-L => Glycine + L-Proline  (cytosol_0)
   Genes: (Parageobacillus_toebii_MAG_02__testmultiplegenomes.RAST.CDS.2421 or Parageobacillus_toebii_MAG_02__testmultiplegenomes.RAST.CDS.3377) or Parageobacillus_toebii_MAG_02__testmultiplegenomes.RAST.CDS.2102 or Parageobacillus_toebii_MAG_02__testmultiplegenomes.RAST.CDS.3466

168. proline oxidase (rxn13741_c0), EC 1.5.1.2
   L-Proline + Ubiquinone-8 => H+ + 1-Pyrroline-5-carboxylate + Ubiquinol-8  (cytosol_0)
   Genes: Parageobacillus_toebii_MAG_02__testmultiplegenomes.RAST.CDS.950

169. (S)-2-methylbutanoyl-CoA:oxygen 2,3-oxidoreductase (rxn02268_c0), EC 1.3.99.2
   O2 + 2 2-Methylbutyryl-CoA => 2 H2O + 2 Tiglyl-CoA  (cytosol_0)
   Genes: Parageobacillus_toebii_MAG_02__testmultiplegenomes.RAST.CDS.1353

170. FACOAL150(anteiso) (rxn05248_c0), EC 6.2.1.3
   ATP + CoA + fa4 => PPi + AMP + fa4coa  (cytosol_0)
   Genes: Parageobacillus_toebii_MAG_02__testmultiplegenomes.RAST.CDS.2548 or Parageobacillus_toebii_MAG_02__testmultiplegenomes.RAST.CDS.1480 or Parageobacillus_toebii_MAG_02__testmultiplegenomes.RAST.CDS.2961 or Parageobacillus_toebii_MAG_02__testmultiplegenomes.RAST.CDS.472 or Parageobacillus_toebii_MAG_02__testmultiplegenomes.RAST.CDS.2962 or Parageobacillus_toebii_MAG_02__testmultiplegenomes.RAST.CDS.2965 or Parageobacillus_toebii_MAG_02__testmultiplegenomes.RAST.CDS.602

171. isopentadecanoyl-Diacylglycerol kinase (rxn10256_c0), EC 2.7.1.107
   ATP + 1,2-Diisopentadecanoyl-sn-glycerol <=> ADP + 1,2-diisopentadecanoyl-sn-glycerol 3-phosphate  (cytosol_0)
   Genes: Parageobacillus_toebii_MAG_02__testmultiplegenomes.RAST.CDS.589

172. isopentadecanoyl-phosphatidate cytidylyltransferase (rxn10223_c0), EC 2.7.7.41
   CTP + 1,2-diisopentadecanoyl-sn-glycerol 3-phosphate => PPi + H+ + CDP-1,2-diisopentadecanoylglycerol  (cytosol_0)
   Genes: Parageobacillus_toebii_MAG_02__testmultiplegenomes.RAST.CDS.2877

173. anteisopentadecanoyl-lipoteichoic acid synthesis (n=24), linked, N-acetylglucosamine substituted (rxn10314_c0), EC 2.7.8.-
   24 UDP-N-acetylglucosamine + Anteisopentadecanoyllipoteichoic acid (n=24), linked, unsubstituted <=> 24 UDP + Anteisopentadecanoyllipoteichoic acid (n=24), linked, N-acetyl-D-glucosamine  (cytosol_0)
   Genes: Parageobacillus_toebii_MAG_02__testmultiplegenomes.RAST.CDS.218

174. 8-methyl-trans-dec-2-enoyl-ACP:NAD+ oxidoreductase (A-specific) (rxn05435_c0), EC 1.3.1.0
   NADH + H+ + 8-methyl-trans-dec-2-enoyl-ACP => NAD + 8-methyl-decanoyl-ACP  (cytosol_0)
   Genes: Parageobacillus_toebii_MAG_02__testmultiplegenomes.RAST.CDS.1490

175. diacylglycerol kinase (n-C18:1) (rxn08300_c0), EC 2.7.1.107
   ATP + 1,2-Diacyl-sn-glycerol dioctadec-11-enoyl <=> ADP + 1,2-dioctadec-11-enoyl-sn-glycerol 3-phosphate  (cytosol_0)
   Genes: Parageobacillus_toebii_MAG_02__testmultiplegenomes.RAST.CDS.589

176. CDP-diacylglycerol synthetase (n-C18:1) (rxn08312_c0), EC 2.7.7.41
   CTP + 1,2-dioctadec-11-enoyl-sn-glycerol 3-phosphate => PPi + H+ + CDP-1,2-dioctadec-11-enoylglycerol  (cytosol_0)
   Genes: Parageobacillus_toebii_MAG_02__testmultiplegenomes.RAST.CDS.2877

177. diacylglycerol kinase (n-C16:0) (rxn08297_c0), EC 2.7.1.107
   ATP + 1,2-Diacyl-sn-glycerol dihexadecanoyl => ADP + 1,2-dihexadecanoyl-sn-glycerol 3-phosphate  (cytosol_0)
   Genes: Parageobacillus_toebii_MAG_02__testmultiplegenomes.RAST.CDS.589

178. CDP-diacylglycerol synthetase (n-C16:0) (rxn08309_c0), EC 2.7.7.41
   CTP + 1,2-dihexadecanoyl-sn-glycerol 3-phosphate => PPi + H+ + CDP-1,2-dihexadecanoylglycerol  (cytosol_0)
   Genes: Parageobacillus_toebii_MAG_02__testmultiplegenomes.RAST.CDS.2877

179. 14-methyl-trans-pentadec-2-enoyl-ACP:NAD+ oxidoreductase (A-specific) (rxn05450_c0), EC 1.3.1.0
   NADH + H+ + 14-methyl-trans-pentadec-2-enoyl-ACP => NAD + 14-methyl-pentadecanoyl-ACP  (cytosol_0)
   Genes: Parageobacillus_toebii_MAG_02__testmultiplegenomes.RAST.CDS.1490

180. 13-methyl-trans-tetra-dec-2-enoyl-ACP:NAD+ oxidoreductase (A-specific) (rxn05443_c0), EC 1.3.1.0
   NADH + H+ + 13-methyl-trans-tetra-dec-2-enoyl-ACP => NAD + 13-methyl-tetra-decanoyl-ACP  (cytosol_0)
   Genes: Parageobacillus_toebii_MAG_02__testmultiplegenomes.RAST.CDS.1490

181. Undecaprenyl-diphospho-N-acetylmuramoyl-(N-acetylglucosamine)- (rxn03406_c0), EC 6.3.1.2
   ATP + NH3 + Undecaprenyl-diphospho-N-acetylmuramoyl-(N-acetylglucosamine)-L-alanyl-D-glutamyl-L-lysyl-D-alanyl-D-alanine => ADP + Phosphate + H+ + Undecaprenyl-diphospho-N-acetylmuramoyl-(N-acetylglucosamine)-L-alanyl-D-glutaminyl-L-lysyl-D-alanyl-D-alanine  (cytosol_0)
   Genes: Parageobacillus_toebii_MAG_02__testmultiplegenomes.RAST.CDS.2217 or Parageobacillus_toebii_MAG_02__testmultiplegenomes.RAST.CDS.1943 or Parageobacillus_toebii_MAG_02__testmultiplegenomes.RAST.CDS.2017

182. 10-methyl-trans-undec-2-enoyl-ACP:NAD+ oxidoreductase (A-specific) (rxn05448_c0), EC 1.3.1.0
   NADH + H+ + 10-methyl-trans-undec-2-enoyl-ACP => NAD + 10-methyl-undecanoyl-ACP  (cytosol_0)
   Genes: Parageobacillus_toebii_MAG_02__testmultiplegenomes.RAST.CDS.1490

183. 6-methyl-trans-hept-2-enoyl-ACP:NAD+ oxidoreductase (A-specific) (rxn05446_c0), EC 1.3.1.0
   NADH + H+ + 6-methyl-trans-hept-2-enoyl-ACP => NAD + 6-methyl-heptanoyl-ACP  (cytosol_0)
   Genes: Parageobacillus_toebii_MAG_02__testmultiplegenomes.RAST.CDS.1490

184. guanylate kinase (GMP:dATP) (rxn09562_c0)
   H+ + dATP + GMP <=> GDP + dADP  (cytosol_0)
   Genes: Parageobacillus_toebii_MAG_02__testmultiplegenomes.RAST.CDS.2378

185. Isomaltose 6-alpha-D-glucanohydrolase (rxn01259_c0), EC 3.2.1.10
   H2O + Brachiose => 2 D-Glucose  (cytosol_0)
   Genes: Parageobacillus_toebii_MAG_02__testmultiplegenomes.RAST.CDS.1075

186. Maltodextrin glucosidase (maltotetraose) (rxn08933_c0)
   H2O + Maltotetraose <=> D-Glucose + Amylotriose  (cytosol_0)
   Genes: Parageobacillus_toebii_MAG_02__testmultiplegenomes.RAST.CDS.1075

187. Maltodextrin glucosidase (maltoheptaose) (rxn08936_c0)
   H2O + Maltoheptaose <=> D-Glucose + Maltohexaose  (cytosol_0)
   Genes: Parageobacillus_toebii_MAG_02__testmultiplegenomes.RAST.CDS.1075

188. Maltodextrin phosphorylase (maltohexaose) (rxn08942_c0)
   Phosphate + Maltohexaose <=> Glucose-1-phosphate + Maltopentaose  (cytosol_0)
   Genes: Parageobacillus_toebii_MAG_02__testmultiplegenomes.RAST.CDS.3023

189. Maltodextrin phosphorylase (maltopentaose) (rxn08941_c0)
   Phosphate + Maltopentaose <=> Glucose-1-phosphate + Maltotetraose  (cytosol_0)
   Genes: Parageobacillus_toebii_MAG_02__testmultiplegenomes.RAST.CDS.3023

190. RNA transcription (rxn13784_c0)
   => RNA transcription  (cytosol_0)
   Genes: (Parageobacillus_toebii_MAG_02__testmultiplegenomes.RAST.CDS.1652 or Parageobacillus_toebii_MAG_02__testmultiplegenomes.RAST.CDS.1651) and Parageobacillus_toebii_MAG_02__testmultiplegenomes.RAST.CDS.3438 and Parageobacillus_toebii_MAG_02__testmultiplegenomes.RAST.CDS.2871 and Parageobacillus_toebii_MAG_02__testmultiplegenomes.RAST.CDS.3218 and Parageobacillus_toebii_MAG_02__testmultiplegenomes.RAST.CDS.3437 and Parageobacillus_toebii_MAG_02__testmultiplegenomes.RAST.CDS.1801 and Parageobacillus_toebii_MAG_02__testmultiplegenomes.RAST.CDS.3293 and Parageobacillus_toebii_MAG_02__testmultiplegenomes.RAST.CDS.3382 and (Parageobacillus_toebii_MAG_02__testmultiplegenomes.RAST.CDS.1652 or Parageobacillus_toebii_MAG_02__testmultiplegenomes.RAST.CDS.1651)

191. isotetradecanoyl-UDP-glucosyltransferase (monoglucosyl) (rxn10285_c0)
   UDP-glucose + 1,2-Diisotetradecanoyl-sn-glycerol <=> UDP + Monoglucosyl-1,2 diisotetradecanoylglycerol  (cytosol_0)
   Genes: Parageobacillus_toebii_MAG_02__testmultiplegenomes.RAST.CDS.2254 or Parageobacillus_toebii_MAG_02__testmultiplegenomes.RAST.CDS.1571

192. isotetradecanoyl-UDP-glucosyltransferase (diglucosyl) (rxn10276_c0)
   UDP-glucose + Monoglucosyl-1,2 diisotetradecanoylglycerol <=> UDP + Diglucosyl-1,2 diisotetradecanoylglycerol  (cytosol_0)
   Genes: Parageobacillus_toebii_MAG_02__testmultiplegenomes.RAST.CDS.1571 or Parageobacillus_toebii_MAG_02__testmultiplegenomes.RAST.CDS.2254

193. murein D,D-carboxypeptidase (murein5p4p) (periplasm) (rxn08893_c0), EC 3.4.16.4
   H2O + two linked disacharide pentapeptide and tetrapeptide murein units (uncrosslinked, middle of chain) <=> D-Alanine + two linked disacharide tetrapeptide murein units (uncrosslinked, middle of chain)  (cytosol_0)
   Genes: Parageobacillus_toebii_MAG_02__testmultiplegenomes.RAST.CDS.2950 or Parageobacillus_toebii_MAG_02__testmultiplegenomes.RAST.CDS.125 or Parageobacillus_toebii_MAG_02__testmultiplegenomes.RAST.CDS.3158 or Parageobacillus_toebii_MAG_02__testmultiplegenomes.RAST.CDS.2346 or Parageobacillus_toebii_MAG_02__testmultiplegenomes.RAST.CDS.576

194. murein D,D-carboxypeptidase (murein5px4p) (periplasm) (rxn08890_c0), EC 3.4.16.4
   H2O + two disacharide linked murein units, pentapeptide crosslinked tetrapeptide (A2pm->D-ala) (middle of chain) <=> D-Alanine + two disacharide linked murein units, tetrapeptide corsslinked tetrapeptide (A2pm->D-ala) (middle of chain)  (cytosol_0)
   Genes: Parageobacillus_toebii_MAG_02__testmultiplegenomes.RAST.CDS.2346 or Parageobacillus_toebii_MAG_02__testmultiplegenomes.RAST.CDS.576 or Parageobacillus_toebii_MAG_02__testmultiplegenomes.RAST.CDS.2950 or Parageobacillus_toebii_MAG_02__testmultiplegenomes.RAST.CDS.3158 or Parageobacillus_toebii_MAG_02__testmultiplegenomes.RAST.CDS.125

195. Ferrocytochrome-c:oxygen oxidoreductase (rxn00058_c0), EC 1.7.2.1, 1.9.3.1
   O2 + 4 H+ + 4 Cytochrome c2+ => 2 H2O + 4 Cytochrome c3+  (cytosol_0)
   Genes: Parageobacillus_toebii_MAG_02__testmultiplegenomes.RAST.CDS.3424 or Parageobacillus_toebii_MAG_02__testmultiplegenomes.RAST.CDS.2492 or Parageobacillus_toebii_MAG_02__testmultiplegenomes.RAST.CDS.2493 or Parageobacillus_toebii_MAG_02__testmultiplegenomes.RAST.CDS.3425

196. aldehyde dehydrogenase (aminoacetaldehyde, NAD) (rxn05735_c0)
   H2O + NAD + Aminoacetaldehyde => NADH + Glycine + 2 H+  (cytosol_0)
   Genes: Parageobacillus_toebii_MAG_02__testmultiplegenomes.RAST.CDS.1098 or Parageobacillus_toebii_MAG_02__testmultiplegenomes.RAST.CDS.108 or Parageobacillus_toebii_MAG_02__testmultiplegenomes.RAST.CDS.1208

197. aminopeptidase (rxn12643_c0), EC 3.4.13.18
   H2O + Ala-Leu => L-Alanine + L-Leucine  (cytosol_0)
   Genes: (Parageobacillus_toebii_MAG_02__testmultiplegenomes.RAST.CDS.3377 or Parageobacillus_toebii_MAG_02__testmultiplegenomes.RAST.CDS.2421) or Parageobacillus_toebii_MAG_02__testmultiplegenomes.RAST.CDS.2102 or Parageobacillus_toebii_MAG_02__testmultiplegenomes.RAST.CDS.3466

198. myristoyl-lipoteichoic acid synthesis (n=24), linked, glucose substituted (rxn10299_c0), EC 2.4.1.52
   24 UDP-glucose + Myristoyllipoteichoic acid (n=24), linked, unsubstituted <=> 24 UDP + Myristoyllipoteichoic acid (n=24), linked, glucose substituted  (cytosol_0)
   Genes: Parageobacillus_toebii_MAG_02__testmultiplegenomes.RAST.CDS.2933

199. FACOAL170(anteiso) (rxn05251_c0), EC 6.2.1.3
   ATP + CoA + fa12 => PPi + AMP + fa12coa  (cytosol_0)
   Genes: Parageobacillus_toebii_MAG_02__testmultiplegenomes.RAST.CDS.2965 or Parageobacillus_toebii_MAG_02__testmultiplegenomes.RAST.CDS.602 or Parageobacillus_toebii_MAG_02__testmultiplegenomes.RAST.CDS.2962 or Parageobacillus_toebii_MAG_02__testmultiplegenomes.RAST.CDS.472 or Parageobacillus_toebii_MAG_02__testmultiplegenomes.RAST.CDS.2961 or Parageobacillus_toebii_MAG_02__testmultiplegenomes.RAST.CDS.1480 or Parageobacillus_toebii_MAG_02__testmultiplegenomes.RAST.CDS.2548

200. Protein biosynthesis (rxn13782_c0)
   => Protein biosynthesis  (cytosol_0)
   Genes: ((Parageobacillus_toebii_MAG_02__testmultiplegenomes.RAST.CDS.1990 or Parageobacillus_toebii_MAG_02__testmultiplegenomes.RAST.CDS.252) and Parageobacillus_toebii_MAG_02__testmultiplegenomes.RAST.CDS.3381 and Parageobacillus_toebii_MAG_02__testmultiplegenomes.RAST.CDS.3363 and Parageobacillus_toebii_MAG_02__testmultiplegenomes.RAST.CDS.3380 and Parageobacillus_toebii_MAG_02__testmultiplegenomes.RAST.CDS.3366 and Parageobacillus_toebii_MAG_02__testmultiplegenomes.RAST.CDS.2270 and Parageobacillus_toebii_MAG_02__testmultiplegenomes.RAST.CDS.3016 and Parageobacillus_toebii_MAG_02__testmultiplegenomes.RAST.CDS.1389 and (Parageobacillus_toebii_MAG_02__testmultiplegenomes.RAST.CDS.2191 or Parageobacillus_toebii_MAG_02__testmultiplegenomes.RAST.CDS.2456) and Parageobacillus_toebii_MAG_02__testmultiplegenomes.RAST.CDS.3373 and Parageobacillus_toebii_MAG_02__testmultiplegenomes.RAST.CDS.3360 and Parageobacillus_toebii_MAG_02__testmultiplegenomes.RAST.CDS.2882 and Parageobacillus_toebii_MAG_02__testmultiplegenomes.RAST.CDS.2951 and Parageobacillus_toebii_MAG_02__testmultiplegenomes.RAST.CDS.1649 and Parageobacillus_toebii_MAG_02__testmultiplegenomes.RAST.CDS.3288 and Parageobacillus_toebii_MAG_02__testmultiplegenomes.RAST.CDS.3226 and Parageobacillus_toebii_MAG_02__testmultiplegenomes.RAST.CDS.597 and Parageobacillus_toebii_MAG_02__testmultiplegenomes.RAST.CDS.3372 and Parageobacillus_toebii_MAG_02__testmultiplegenomes.RAST.CDS.3442 and Parageobacillus_toebii_MAG_02__testmultiplegenomes.RAST.CDS.3290 and Parageobacillus_toebii_MAG_02__testmultiplegenomes.RAST.CDS.3358 and (Parageobacillus_toebii_MAG_02__testmultiplegenomes.RAST.CDS.142 or Parageobacillus_toebii_MAG_02__testmultiplegenomes.RAST.CDS.2159) and (Parageobacillus_toebii_MAG_02__testmultiplegenomes.RAST.CDS.3266 or Parageobacillus_toebii_MAG_02__testmultiplegenomes.RAST.CDS.2816) and Parageobacillus_toebii_MAG_02__testmultiplegenomes.RAST.CDS.3356 and Parageobacillus_toebii_MAG_02__testmultiplegenomes.RAST.CDS.3371 and Parageobacillus_toebii_MAG_02__testmultiplegenomes.RAST.CDS.3357 and Parageobacillus_toebii_MAG_02__testmultiplegenomes.RAST.CDS.1694 and Parageobacillus_toebii_MAG_02__testmultiplegenomes.RAST.CDS.2710 and (Parageobacillus_toebii_MAG_02__testmultiplegenomes.RAST.CDS.371 or Parageobacillus_toebii_MAG_02__testmultiplegenomes.RAST.CDS.370) and Parageobacillus_toebii_MAG_02__testmultiplegenomes.RAST.CDS.1655 and Parageobacillus_toebii_MAG_02__testmultiplegenomes.RAST.CDS.1656 and Parageobacillus_toebii_MAG_02__testmultiplegenomes.RAST.CDS.3374 and (Parageobacillus_toebii_MAG_02__testmultiplegenomes.RAST.CDS.3257 or Parageobacillus_toebii_MAG_02__testmultiplegenomes.RAST.CDS.3001) and Parageobacillus_toebii_MAG_02__testmultiplegenomes.RAST.CDS.2751 and Parageobacillus_toebii_MAG_02__testmultiplegenomes.RAST.CDS.1665 and Parageobacillus_toebii_MAG_02__testmultiplegenomes.RAST.CDS.3369 and (Parageobacillus_toebii_MAG_02__testmultiplegenomes.RAST.CDS.1995 or Parageobacillus_toebii_MAG_02__testmultiplegenomes.RAST.CDS.244) and Parageobacillus_toebii_MAG_02__testmultiplegenomes.RAST.CDS.3370 and Parageobacillus_toebii_MAG_02__testmultiplegenomes.RAST.CDS.2443 and Parageobacillus_toebii_MAG_02__testmultiplegenomes.RAST.CDS.779 and Parageobacillus_toebii_MAG_02__testmultiplegenomes.RAST.CDS.2514 and Parageobacillus_toebii_MAG_02__testmultiplegenomes.RAST.CDS.3227 and Parageobacillus_toebii_MAG_02__testmultiplegenomes.RAST.CDS.2817 and Parageobacillus_toebii_MAG_02__testmultiplegenomes.RAST.CDS.3364 and Parageobacillus_toebii_MAG_02__testmultiplegenomes.RAST.CDS.3365 and Parageobacillus_toebii_MAG_02__testmultiplegenomes.RAST.CDS.3075 and Parageobacillus_toebii_MAG_02__testmultiplegenomes.RAST.CDS.1230 and Parageobacillus_toebii_MAG_02__testmultiplegenomes.RAST.CDS.1110 and Parageobacillus_toebii_MAG_02__testmultiplegenomes.RAST.CDS.1648 and Parageobacillus_toebii_MAG_02__testmultiplegenomes.RAST.CDS.1384 and Parageobacillus_toebii_MAG_02__testmultiplegenomes.RAST.CDS.3379 and Parageobacillus_toebii_MAG_02__testmultiplegenomes.RAST.CDS.1667 and Parageobacillus_toebii_MAG_02__testmultiplegenomes.RAST.CDS.3017 and Parageobacillus_toebii_MAG_02__testmultiplegenomes.RAST.CDS.2453 and Parageobacillus_toebii_MAG_02__testmultiplegenomes.RAST.CDS.3217 and Parageobacillus_toebii_MAG_02__testmultiplegenomes.RAST.CDS.2454 and (Parageobacillus_toebii_MAG_02__testmultiplegenomes.RAST.CDS.143 or Parageobacillus_toebii_MAG_02__testmultiplegenomes.RAST.CDS.2989) and (Parageobacillus_toebii_MAG_02__testmultiplegenomes.RAST.CDS.1221 or Parageobacillus_toebii_MAG_02__testmultiplegenomes.RAST.CDS.235) and Parageobacillus_toebii_MAG_02__testmultiplegenomes.RAST.CDS.3355 and Parageobacillus_toebii_MAG_02__testmultiplegenomes.RAST.CDS.3383 and Parageobacillus_toebii_MAG_02__testmultiplegenomes.RAST.CDS.2752 and Parageobacillus_toebii_MAG_02__testmultiplegenomes.RAST.CDS.3225 and Parageobacillus_toebii_MAG_02__testmultiplegenomes.RAST.CDS.3073 and Parageobacillus_toebii_MAG_02__testmultiplegenomes.RAST.CDS.3361 and Parageobacillus_toebii_MAG_02__testmultiplegenomes.RAST.CDS.3354 and Parageobacillus_toebii_MAG_02__testmultiplegenomes.RAST.CDS.3359 and Parageobacillus_toebii_MAG_02__testmultiplegenomes.RAST.CDS.3368 and Parageobacillus_toebii_MAG_02__testmultiplegenomes.RAST.CDS.2863 and Parageobacillus_toebii_MAG_02__testmultiplegenomes.RAST.CDS.3367 and Parageobacillus_toebii_MAG_02__testmultiplegenomes.RAST.CDS.662 and Parageobacillus_toebii_MAG_02__testmultiplegenomes.RAST.CDS.3362) or Parageobacillus_toebii_MAG_02__testmultiplegenomes.RAST.CDS.2634 or Parageobacillus_toebii_MAG_02__testmultiplegenomes.RAST.CDS.793 or Parageobacillus_toebii_MAG_02__testmultiplegenomes.RAST.CDS.1657 or Parageobacillus_toebii_MAG_02__testmultiplegenomes.RAST.CDS.1650 or Parageobacillus_toebii_MAG_02__testmultiplegenomes.RAST.CDS.1654